One subsystem of 33043.0 (lanl/friendlyNets), a genome-scale metabolic model of Coprococcus eutactus: 14 reactions and 20 genes.
The model file names no subsystems; reactions are grouped by the subsystem or pathway that their identifiers have in BiGG, VMH, KEGG or MetaCyc, so a group may be only a fragment of its pathway.

- Oxaloacetate + ATP => CO2 + Phosphoenolpyruvate + ADP in the cytosol. ATP:oxaloacetate carboxy-lyase (transphosphorylating;phosphoenolpyruvate-forming) (EC 4.1.1.49), encoded by pckA.
- 2-Phospho-D-glycerate <=> H2O + Phosphoenolpyruvate in the cytosol. 2-phospho-D-glycerate hydro-lyase (phosphoenolpyruvate-forming) (EC 4.2.1.11), encoded by eno.
- H2O + Salicin-6P => beta-D-Glucose 6-phosphate + Saligenin in the cytosol. Salicin 6-phosphate glucohydrolase (EC 3.2.1.86), encoded by NQ536_RS02790 or NQ536_RS03505.
- beta-D-Glucose 6-phosphate <=> D-fructose-6-phosphate in the cytosol. beta-D-Glucose 6-phosphate ketol-isomerase (EC 5.3.1.9), encoded by NQ536_RS00495.
- NAD + Phosphate + Glyceraldehyde3-phosphate <=> 1,3-Bisphospho-D-glycerate + NADH + H+ in the cytosol. D-Glyceraldehyde-3-phosphate:NAD+ oxidoreductase(phosphorylating) (EC 1.2.1.12, 1.2.1.59), encoded by gap.
- ATP + 3-Phosphoglycerate <=> ADP + 1,3-Bisphospho-D-glycerate in the cytosol. ATP:3-phospho-D-glycerate 1-phosphotransferase (EC 2.7.2.3), encoded by NQ536_RS07035.
- NAD + L-Lactate <=> NADH + Pyruvate + H+ in the cytosol. (S)-Lactate:NAD+ oxidoreductase (EC 1.1.1.27), encoded by NQ536_RS08730.
- ATP + Pyruvate => ADP + Phosphoenolpyruvate + H+ in the cytosol. ATP:pyruvate 2-O-phosphotransferase (EC 2.7.1.40), encoded by pyk.
- Pyruvate + TPP + H+ => 2-Hydroxyethyl-ThPP + CO2 in the cytosol. pyruvate:thiamin diphosphate acetaldehydetransferase (decarboxylating) (EC 1.2.4.1, 2.2.1.6, 4.1.1.1), encoded by (ilvN or ilvN) and (ilvB or ilvB).
- CoA + Pyruvate + 2 Oxidizedferredoxin => CO2 + Acetyl-CoA + H+ + 2 Reducedferredoxin in the cytosol. pyruvate:ferredoxin 2-oxidoreductase (CoA-acetylating) (EC 1.2.7.-, 1.2.7.1), encoded by NQ536_RS04405 or NQ536_RS04410 or NQ536_RS04420 or NQ536_RS04415.
- Glyceraldehyde3-phosphate <=> Glycerone-phosphate in the cytosol. D-glyceraldehyde-3-phosphate aldose-ketose-isomerase (EC 5.3.1.1), encoded by tpiA.
- H2O + Arbutin-6P => Quinol + beta-D-Glucose 6-phosphate in the cytosol. Arbutin 6-phosphate glucohydrolase (EC 3.2.1.86), encoded by NQ536_RS02790 or NQ536_RS03505.
- 2-Phospho-D-glycerate <=> 3-Phosphoglycerate in the cytosol. 2-Phospho-D-glycerate 2,3-phosphomutase (EC 5.4.2.1, 5.4.2.11, 5.4.2.12), encoded by gpmI or WP_044998367.1 or NQ536_RS02905.
- ATP + CoA + Acetate => PPi + AMP + Acetyl-CoA + H+ in the cytosol. Acetate:CoA ligase (AMP-forming) (EC 6.2.1.1), encoded by NQ536_RS00820.

Subsystem: Glycolysis / Gluconeogenesis